No description (dengxiao01/model_contorl): genome-scale metabolic model of Bordetella pertussis Tohama I
File rhea_BORPE.COBRA-sbml3.xml in the GitHub repository dengxiao01/model_contorl.
Description: No description
Organism: Bordetella pertussis (strain Tohama I / ATCC BAA-589 / NCTC 13251) (Strain: Tohama I / ATCC BAA-589 / NCTC 13251)
Lineage: Bacteria, Proteobacteria, Betaproteobacteria, Burkholderiales, Alcaligenaceae, Bordetella

The model has 282 reactions, 489 metabolites and 265 genes. Metabolites by compartment: generic compartment 1 489.
The model file names no subsystems; reactions are grouped by the subsystem or pathway that their identifiers have in BiGG, VMH, KEGG or MetaCyc, so a group may be only a fragment of its pathway.

Subsystems (reactions, genes):
- Reactions with no subsystem: 113, 108
- Cofactor and Prosthetic Group Biosynthesis: 28, 26
- Nucleotide Salvage Pathway: 17, 14
- Histidine metabolism: 9, 11
- Arginine and proline metabolism: 8, 8
- Cell Envelope Biosynthesis: 8, 7
- Purine and Pyrimidine Biosynthesis: 8, 8
- Tyrosine, Tryptophan, and Phenylalanine Metabolism: 7, 7
- Methionine Metabolism: 4, 4
- Glycolysis / Gluconeogenesis: 4, 4
- Threonine and Lysine Metabolism: 3, 3
- Peptidoglycan biosynthesis: 3, 3
- Purine metabolism: 3, 3
- Lipopolysaccharide biosynthesis: 3, 3
- Alternate Carbon Metabolism: 2, 2
- Citric Acid Cycle: 2, 2
- Amino acid metabolism: Proline and Arginine metabolism: 2, 3
- Phenylalanine, tyrosine and tryptophan biosynthesis: 2, 2
- Amino acid metabolism: Lysine biosynthesis: 2, 2
- NADPH repair (prokaryotes): 2, 2
- Thiamine metabolism: 2, 2
- Valine, leucine, and isoleucine metabolism: 2, 3
- Glycine, serine and threonine metabolism: 2, 3
- Porphyrin and chlorophyll metabolism: 2, 1
- Tryptophan metabolism: 2, 2
- Lipopolysaccharide Biosynthesis / Recycling: 2, 2
- Biosynthesis of steroids: 2, 2
- Folate Metabolism: 2, 2
- ROS Detoxification: 2, 3
- Nitrogen metabolism: 2, 1
- Glutamate metabolism: 1, 1
- Glutamate metabolism;Glutathione metabolism: 1, 1
- Tyrosine metabolism: 1, 1
- aminophosphonate metabolism: 1, 1
- Glycolysis/Gluconeogenesis/Entner-Doudoroff pathway: 1, 1
- Nucleotide Metabolism: 1, 1
- Tetrahydrobiopterin: 1, 1
- UREA CYCLE: 1, 3
- Cofactor biosynthesis: Thiamine (B1): 1, 1
- Lysine biosynthesis: 1, 1
- Vitamin B6 metabolism: 1, 1
- Pentose phosphate pathway: 1, 1
- NADH repair (prokaryotes): 1, 1
- NADH repair: 1, 1
- thiamine diphosphate biosynthesis I (E. coli): 1, 1
- guanylyl molybdenum cofactor biosynthesis: 1, 1
- Pyruvate metabolism/TCA Reactions: 1, 1
- molybdenum cofactor biosynthesis: 1, 1
- CDP-diacylglycerol biosynthesis III: 1, 1
- anhydromuropeptides recycling II: 1, 1
- Glutathione metabolism: 1, 1
- Calvin-Benson-Bassham cycle: 1, 1
- D-Glutamine and D-glutamate metabolism: 1, 1
- Biomass and maintenance functions: 1, 2
- Pantothenate and CoA biosynthesis: 1, 1
- Glycine and Serine Metabolism: 1, 1
- Anaplerotic Reactions: 1, 1
- NAD Metabolism: 1, 1
- TCA cycle;CO2 fixation: 1, 1
- Cofactor and Prosthetic Group Biosynthesis, Pantothenate and CoA Biosynthesis: 1, 1
- Nucleotides: 1, 1
- Glycerophospholipid metabolism: 1, 1